MYb375 (Mvgnu/glyclact): genome-scale metabolic model of an organism or community that the file does not name
File MYb375.xml in the GitHub repository Mvgnu/glyclact.

The model has 3200 reactions, 2000 metabolites and 1562 genes. Metabolites by compartment: cytosol 1111, periplasm 456, extracellular space 433.
The model file names no subsystems; reactions are grouped by the subsystem or pathway that their identifiers have in BiGG, VMH, KEGG or MetaCyc, so a group may be only a fragment of its pathway.

Subsystems (reactions, genes):
- Exchange and demand reactions: 441, 0
- Transport, Inner Membrane: 371, 283
- Transport, Outer Membrane Porin: 280, 11
- Alternate Carbon Metabolism: 194, 170
- Transport: 161, 150
- Glycerophospholipid metabolism: 160, 28
- Cofactor and Prosthetic Group Biosynthesis: 156, 168
- Nucleotide Salvage Pathway: 147, 117
- Inorganic Ion Transport and Metabolism: 98, 96
- Transport, Outer Membrane: 82, 31
- Fatty Acid Metabolism: 62, 4
- PHAs Metabolism: 59, 1
- Membrane Lipid Metabolism: 56, 18
- Cell Envelope Biosynthesis: 48, 33
- Arginine and proline metabolism: 44, 43
- Oxidative Phosphorylation: 39, 71
- Murein Recycling: 37, 46
- Transport, extracellular: 31, 20
- Purine and Pyrimidine Biosynthesis: 27, 29
- Valine, leucine, and isoleucine metabolism: 25, 27
- Amino Acid Metabolism: 24, 3
- Methionine Metabolism: 24, 23
- Tyrosine, Tryptophan, and Phenylalanine Metabolism: 23, 30
- Glycolysis / Gluconeogenesis: 22, 38
- Threonine and Lysine Metabolism: 19, 30
- Transport, ABC system: 17, 40
- Transport, solvent extrusion: 17, 12
- Glycine and Serine Metabolism: 16, 21
- Murein Biosynthesis: 16, 16
- Cysteine Metabolism: 16, 35
- Pyruvate metabolism: 15, 22
- Histidine metabolism: 15, 18
- Reactions with no subsystem: 14, 15
- Butanoate metabolism: 14, 11
- Alternate Carbon and Nitrogen source, Amines and Polyamines Metabolism: 14, 6
- Pentose phosphate pathway: 13, 19
- Nitrogen metabolism: 12, 10
- Citric Acid Cycle: 12, 18
- Carbohydrates and related molecules: 12, 5
- ATP-driven transport: 12, 13
- Xenobiotic tolerance: 11, 7
- Starch and sucrose metabolism: 10, 9
- Folate Metabolism: 10, 14
- Alanine and Aspartate Metabolism: 9, 13
- Aromatic Compound degradation: 8, 1
- Phosphate and sulfur: 8, 3
- Anaplerotic Reactions: 8, 9
- Metabolite Repair: 8, 2
- 4 hydroxyphenylacetate catabolism: 7, 1
- Lysine metabolism: 7, 6
- Sulfur metabolism: 7, 3
- Secondary transporters: 7, 3
- Iron uptake and metabolism: 7, 5
- Valine, leucine and isoleucine degradation: 7, 4
- Glutamate metabolism: 7, 8
- Aromatic Compounds Degradation, Nicotinic acid pathway: 6, 2
- Fatty Acid Degradation: 6, 4
- Methylglyoxal Metabolism: 6, 11
- Amino acids and related molecules: 6, 2
- Aromatic Compounds Degradation, B Ketoadipate pathway: 5, 1
- Lysine degradation: 5, 0
- Lipids: 5, 5
- Glycine, serine and threonine metabolism: 5, 4
- Heavy Metal Tolerance: 5, 2
- Pyrimidine catabolism: 5, 3
- PEP-dependent transporter: 5, 6
- Nucleotide Metabolism: 5, 3
- Glyoxylate and dicarboxylate metabolism: 5, 4
- Fatty acid activation: 5, 2
- Tyrosine metabolism: 5, 4
- Phosphonate and phosphate metabolism: 5, 1
- Alternate Carbon and Nitrogen source, Dipeptide Metabolism: 4, 1
- Alternate Carbon and Nitrogen source, D Amino acids Metabolism: 4, 1
- Aromatic Acid Breakdown: 4, 4
- Carbohydrate Metabolism: 4, 3
- Fructose and mannose metabolism: 4, 3
- Nucleotides: 4, 1
- Cofactor and Prosthetic Group Metabolism: 4, 9
- Fatty acid synthesis: 4, 3
- Glyoxylate Metabolism: 4, 4
- Central Metabolism: 3, 3
- Glycolysis: 3, 5
- penicillin breakdown: 3, 3
- Transport of unknown mechanism: 3, 0
- Phosphonate and phosphinate metabolism: 3, 1
- Glycerolipid metabolism: 3, 8
- Redox Metabolism: 3, 3
- Tryptophan metabolism: 3, 2
- Other Amino Acid Metabolism: 3, 7
- Phenylalanine, tyrosine and tryptophan biosynthesis: 3, 2
- Pyrimidine metabolism: 3, 2
- Alternate Carbon source: 3, 1
- Purine metabolism: 3, 2
- Xylan Metabolism: 3, 1
- Inositol phosphate metabolism: 3, 1
- Benzoate degradation: 2, 1
- Selenoamino acid metabolism: 2, 0
- Lipid Metabolism: 2, 2
- ROS Detoxification: 2, 3
- Cell Envelope Biosynthesis, Cellulose Metabolism: 2, 4
- Inositol Metabolism: 2, 3
- Alternate Carbon, Ascorbate and Aldarate Metabolism: 2, 1
- Membrane Metabolism: 2, 2
- Calvin cycle/Pentose phosphate pathway: 2, 1
- Glutathione metabolism: 2, 5
- Amino acid metabolism: Valine, Leucine and Isoleucine biosynthesis: 2, 0
- Propanoate metabolism: 2, 0
- NAD Metabolism: 2, 2
- Channel-type facilitator: 2, 2
- Biomass and maintenance functions: 2, 2
- Phenylalanine metabolism: 2, 1
- 1 2 Propanediol Catabolism: 1, 0
- Energy Production and Conversion: 1, 0
- Riboflavin metabolism: 1, 4
- Coenzymes and prosthetic groups: 1, 2
- IMP Biosynthesis: 1, 1
- Alternate Carbon and Nitrogen source, Nucleotide Metabolism: 1, 1
- Sulfite metabolism: 1, 3
- Alternate Carbon and Nitrogen source, Ectoine Metabolism: 1, 0
- One carbon pool by folate: 1, 0
- Pyrimidine Biosynthesis: 1, 1
- Methionine Salvage: 1, 1
- Methane metabolism: 1, 3
- Membrane bioenergetics: 1, 1
- Galactose metabolism: 1, 0
- Vitamin B12 and protoheme metabolism: 1, 0
- Putative Transporters: 1, 1
- Diffusion: 1, 0
- Terpenoid backbone biosynthesis: 1, 0
- Fatty acid elongation: 1, 2
- L-alpha-aminoadipic acid (L-AAA) biosynthesis: 1, 0
- beta-Alanine metabolism: 1, 2
- Other: 1, 0
- NO3 transport: 1, 1
- Stickland Reaction: 1, 0
- ORN transport: 1, 1
- Photorespiration/Glyoxylate Degredation: 1, 1
- Porphyrin and chlorophyll metabolism: 1, 1
- Aromatic Compounds Degradation, Phenylacetyl CoA Catabolom: 1, 0
- Purine metabolism (De novo): 1, 0
- Translation: 1, 1
- Vitamin B6 metabolism: 1, 1
- Raffinose Metabolism: 1, 1
- Pentose and glucuronate interconversions: 1, 1
- superoxide radicals degradation: 1, 0
- Oxidoreduction of electron transfer metabolites: 1, 1
- Thiamine metabolism: 1, 2
- Nucleotides and nucleic acids: 1, 4

Biomass reaction Biomass reaction: 0.000223 10-Formyltetrahydrofolate + 0.513689 L-Alanine + 0.000223 S-Adenosyl-L-methionine + 0.295792 L-Arginine + 0.241055 L-Asparagine + 0.241055 L-Aspartate + 54.1248 ATP + 0.005205 Calcium + 0.005205 Chloride + 0.000576 Coenzyme A + 0.0001 Co2+ + 0.133508 CTP + 0.000709 Copper + 0.09158 L-Cysteine + 0.026166 DATP + 0.027017 DCTP + 0.027017 DGTP + 0.026166 DTTP + 0.000223 Flavin adenine dinucleotide oxidized + 0.006715 Fe2+ + 0.007808 Iron (Fe3+) + 0.26316 L-Glutamine + 0.26316 L-Glutamate + 0.612638 Glycine + 0.215096 GTP + 48.6015 H2O + 0.094738 L-Histidine + 0.290529 L-Isoleucine + 0.195193 Potassium + 0.450531 L-Leucine + 0.343161 L-Lysine + 0.153686 L-Methionine + 0.008675 Magnesium + 0.000223 5,10-Methylenetetrahydrofolate + 0.000691 Manganese + 0.0001 Menaquinol 8 + 0.001831 Nicotinamide adenine dinucleotide + 0.000447 Nicotinamide adenine dinucleotide phosphate + 0.185265 L-Phenylalanine + 0.221055 L-Proline + 0.000223 Pyridoxal 5'-phosphate + 0.000223 Riboflavin C17H20N4O6 + 0.215792 L-Serine + 0.004338 Sulfate + 0.000223 5,6,7,8-Tetrahydrofolate + 0.000223 Thiamine diphosphate + 0.253687 L-Threonine + 0.056843 L-Tryptophan + 0.137896 L-Tyrosine + 0.1 Undecaprenyl-diphospho-N-acetylmuramoyl-(N-acetylglucosamine)-L-ala-D-glu-meso-2,6-diaminopimeloyl-D-ala-D-ala + 0.144104 UTP + 0.423162 L-Valine + 0.000341 Zinc => 53.95 ADP + 53.95 H+ + 53.9457 Phosphate + 0.773903 Diphosphate